One subsystem of model (segrelab/GEM-atcc27126), a genome-scale metabolic model of an organism or community that the file does not name: 1 reaction.
The model file names no subsystems; reactions are grouped by the subsystem or pathway that their identifiers have in BiGG, VMH, KEGG or MetaCyc, so a group may be only a fragment of its pathway.

Boundary reactions, extracellular space, leaves the system: 5'-deoxyribose.

Subsystem: Exchange/demand reaction